Pathway: Flagellar assembly - Lysinibacillus sp. MHQ-1
KEGG pathway lym02040
Organism: Lysinibacillus sp. MHQ-1 (Prokaryotes > Bacteria > Bacillati > Bacillota)
Genes are placed on KEGG's reference pathway by orthology. The organism may not use every step.
Only part of this genome's gene assignments is listed here.
Class: Cellular Processes > Cell motility

## Genes
* fliH (OL548_12555): flagellar assembly protein FliH [K02411]
* fliJ (OL548_12565): flagellar protein FliJ [K02413]
